One subsystem of Path2Models BMID000000141374, a genome-scale metabolic model of Bacillus weihenstephanensis (strain KBAB4): 29 reactions and 32 genes.
The model assigns no subsystems; reactions are grouped by the KEGG pathway of their KEGG reaction, so a group may be only a fragment of its pathway. Arrows are two-way because the pipeline did not curate directions.

reaction | equation | compartment | EC | gene rule | PMID
dihydrofolate:NAD+ oxidoreductase | H(+) + NADH(2-) + folate <=> dihydrofolate(2-) + NAD(+) | intracellular | 1.5.1.3 | BcerKBAB4_2062 | -
5,6,7,8-tetrahydrofolate:NAD+ oxidoreductase | H(+) + NADH(2-) + dihydrofolate(2-) <=> (6S)-5,6,7,8-tetrahydrofolate + NAD(+) | intracellular | 1.5.1.3 | BcerKBAB4_2062 | -
5,6,7,8-tetrahydrofolate:NAD+ oxidoreductase | 2 H(+) + 2 NADH(2-) + folate <=> (6S)-5,6,7,8-tetrahydrofolate + 2 NAD(+) | intracellular | 1.5.1.3 | BcerKBAB4_2062 | -
5,6,7,8-tetrahydrofolate:NADP+ oxidoreductase | H(+) + dihydrofolate(2-) + NADPH <=> NADP(+) + (6S)-5,6,7,8-tetrahydrofolate | intracellular | 1.5.1.3 | BcerKBAB4_2062 or MetaCyc_GHRU_2178_MONOMER | -
dihydrofolate:NADP+ oxidoreductase | H(+) + NADPH + folate <=> dihydrofolate(2-) + NADP(+) | intracellular | 1.5.1.3 | BcerKBAB4_2062 | -
7,8-dihydropteroate:L-glutamate ligase (ADP-forming) | H(+) + dihydrofolate(2-) + ADP + phosphate <=> ATP + L-glutamate + 7,8-dihydropteroate | intracellular | 6.3.2.12, 6.3.2.17 | BcerKBAB4_4302 or MetaCyc_GHRU_4418_MONOMER | -
2-amino-4-hydroxy-6-hydroxymethyl-7,8-dihydropteridine-diphosphate:4-aminobenzoate 2-amino-4-hydroxydihydropteridine-6-methenyltransferase | 2-Amino-4-hydroxy-6-hydroxymethyl-7,8-dihydropteridine diphosphate + 4-aminobenzoate <=> diphosphate(3-) + 7,8-dihydropteroate | intracellular | 2.5.1.15 | BcerKBAB4_0067 or MetaCyc_GHRU_81_MONOMER | -
2-amino-4-hydroxy-6-hydroxymethyl-7,8-dihydropteridine:4-aminobenzoate 2-amino-4-hydroxydihydropteridine-6-methenyltransferase | H2O + 7,8-dihydropteroate <=> 4-aminobenzoate + 2-amino-6-(hydroxymethyl)-7,8-dihydropteridin-4-ol | intracellular | 2.5.1.15 | BcerKBAB4_0067 | -
ATP:2-amino-4-hydroxy-6-hydroxymethyl-7,8-dihydropteridine 6'-pyrophosphotransferase | H(+) + 2-Amino-4-hydroxy-6-hydroxymethyl-7,8-dihydropteridine diphosphate + AMP <=> ATP + 2-amino-6-(hydroxymethyl)-7,8-dihydropteridin-4-ol | intracellular | 2.7.6.3 | BcerKBAB4_0069 or MetaCyc_GHRU_83_MONOMER | -
2-amino-4-hydroxy-6-(D-erythro-1,2,3-trihydroxypropyl)-7,8-dihydropteridine glycolaldehyde-lyase | 7,8-dihydroneopterin <=> glycolaldehyde + 2-amino-6-(hydroxymethyl)-7,8-dihydropteridin-4-ol | intracellular | 4.1.2.25 | BcerKBAB4_0068 or MetaCyc_GHRU_82_MONOMER | -
4-amino-4-deoxychorismate pyruvate-lyase | H(+) + pyruvate + 4-aminobenzoate <=> 4-amino-4-deoxychorismate(1-) | intracellular | 4.1.3.38 | BcerKBAB4_0066 or MetaCyc_GHRU_80_MONOMER or MetaCyc_GHRU_4347_MONOMER | -
chorismate:L-glutamine aminotransferase | chorismate(2-) + L-glutamine zwitterion <=> 4-amino-4-deoxychorismate(1-) + L-glutamate | intracellular | 2.6.1.85 | BcerKBAB4_0064 or BcerKBAB4_0065 or MetaCyc_GHRU_16_MONOMER | -
Tetrahydrofolyl-[Glu](n):L-glutamate gamma-ligase (ADP-forming) | Tetrahydrofolyl-[Glu](n) + ATP + L-glutamate <=> Tetrahydrofolyl-[Glu](n) + ADP + phosphate | intracellular | 6.3.2.17 | BcerKBAB4_4302 | -
Tetrahydrofolate:L-glutamate gamma-ligase (ADP-forming) | ATP + (6S)-5,6,7,8-tetrahydrofolate + L-glutamate <=> a tetrahydrofolate-glutamate + ADP + phosphate | intracellular | 6.3.2.17 | BcerKBAB4_4302 | -
GTP 8,9-lyase (cyclic pyranopterin monophosphate-forming) | H2O + GTP <=> diphosphate(3-) + cyclic pyranopterin monophosphate hydrate | intracellular | 4.1.99.18 | BcerKBAB4_1976 or BcerKBAB4_4554 or BcerKBAB4_4556 | -
R09395 | cyclic pyranopterin monophosphate hydrate + 2 a sulfur acceptor <=> Molybdopterin | intracellular | - | BcerKBAB4_1979 or BcerKBAB4_1980 or BcerKBAB4_4550 or BcerKBAB4_4551 | -
R04638 | H2O + 7,8-dihydroneopterin 3'-triphosphate(4-) <=> H(+) + diphosphate(3-) + 7,8-dihydroneopterin 3'-phosphate(2-) | intracellular | 3.6.1.-, 3.6.1.n4 | - | -
R04621 | phosphate + 7,8-dihydroneopterin <=> 7,8-dihydroneopterin 3'-phosphate(2-) + H2O | intracellular | 3.6.1.- | - | -
5,6,7,8-tetrahydrofolate:NADP+ oxidoreductase | 2 H(+) + 2 NADPH + folate <=> 2 NADP(+) + (6S)-5,6,7,8-tetrahydrofolate | intracellular | 1.5.1.3 | BcerKBAB4_2062 | -
7-aminomethyl-7-carbaguanine:NADP+ oxidoreductase | 3 H(+) + 7-cyano-7-deazaguanine + 2 NADPH <=> 7-ammoniomethyl-7-deazaguanine + 2 NADP(+) | intracellular | 1.7.1.13 | BcerKBAB4_1259 or MetaCyc_GHRU_1376_MONOMER | -
GTP 8,9-hydrolase | H(+) + H2O + GTP <=> Formamidopyrimidine nucleoside triphosphate | intracellular | 3.5.4.16 | BcerKBAB4_1435 | -
formamidopyrimidine nucleoside triphosphate amidohydrolase | H2O + Formamidopyrimidine nucleoside triphosphate <=> 2 H(+) + formate + triaminopyrimidine triphosphate | intracellular | 3.5.4.16 | BcerKBAB4_1435 | -
2,5-Diaminopyrimidine nucleoside triphosphate mutase | H(+) + triaminopyrimidine triphosphate <=> 2,5-Diamino-6-(5'-triphosphoryl-3',4'-trihydroxy-2'-oxopentyl)- amino-4-oxopyrimidine | intracellular | 3.5.4.16 | BcerKBAB4_1435 | -
2-Amino-4-hydroxy-6-(erythro-1,2,3-trihydroxypropyl) dihydropteridine triphosphate hydrolase | H(+) + H2O + 7,8-dihydroneopterin 3'-triphosphate(4-) <=> 2,5-Diamino-6-(5'-triphosphoryl-3',4'-trihydroxy-2'-oxopentyl)- amino-4-oxopyrimidine | intracellular | 3.5.4.16 | BcerKBAB4_1435 | -
7-carboxy-7-carbaguanine:ammonia ligase (ADP-forming) | H(+) + H2O + 7-cyano-7-deazaguanine + ADP + phosphate <=> NH4(+) + ATP + 7-carboxy-7-deazaguanine | intracellular | 6.3.4.20 | BcerKBAB4_1256 | -
6-carboxy-5,6,7,8-tetrahydropterin ammonia-lyase | H(+) + 6-carboxy-5,6,7,8-tetrahydropterin <=> NH4(+) + 7-carboxy-7-deazaguanine | intracellular | 4.3.99.3 | BcerKBAB4_1258 | -
2-Amino-4-hydroxy-6-(erythro-1,2,3-trihydroxypropyl) dihydropteridine triphosphate phosphohydrolase (alkaline optimum) | 3 H2O + 7,8-dihydroneopterin 3'-triphosphate(4-) <=> 2 H(+) + 3 phosphate + 7,8-dihydroneopterin | intracellular | 3.1.3.1 | BcerKBAB4_3057 or BcerKBAB4_4194 | -
2-amino-4-hydroxy-6-(erythro-1,2,3-trihydroxypropyl) dihydropteridine triphosphate lyase | H(+) + triphosphate(4-) + 6-pyruvoyl-5,6,7,8-tetrahydropterin <=> H(+) + 7,8-dihydroneopterin 3'-triphosphate(4-) | intracellular | 4.2.3.12 | BcerKBAB4_1257 or MetaCyc_GHRU_1374_MONOMER | -
7,8-dihydroneopterin 3'-triphosphate acetaldehyde-lyase (6-carboxy-5,6,7,8-tetrahydropterin and triphosphate-forming) | H(+) + H2O + 7,8-dihydroneopterin 3'-triphosphate(4-) <=> 2 H(+) + 6-carboxy-5,6,7,8-tetrahydropterin + triphosphate(4-) + acetaldehyde | intracellular | 4.1.2.50 | BcerKBAB4_1257 | -

Genes: BcerKBAB4_2062, MetaCyc_GHRU_2178_MONOMER, BcerKBAB4_0064, BcerKBAB4_0065, MetaCyc_GHRU_16_MONOMER, BcerKBAB4_0066, MetaCyc_GHRU_80_MONOMER, MetaCyc_GHRU_4347_MONOMER, BcerKBAB4_4302, MetaCyc_GHRU_4418_MONOMER, BcerKBAB4_0067, MetaCyc_GHRU_81_MONOMER, BcerKBAB4_0069, MetaCyc_GHRU_83_MONOMER, BcerKBAB4_0068, MetaCyc_GHRU_82_MONOMER, BcerKBAB4_1435, BcerKBAB4_3057, BcerKBAB4_4194, BcerKBAB4_1257, MetaCyc_GHRU_1374_MONOMER, BcerKBAB4_1976, BcerKBAB4_4554, BcerKBAB4_4556, BcerKBAB4_1979, BcerKBAB4_1980, BcerKBAB4_4550, BcerKBAB4_4551, BcerKBAB4_1258, BcerKBAB4_1256, BcerKBAB4_1259, MetaCyc_GHRU_1376_MONOMER

Subsystem: Folate biosynthesis